One subsystem of Published model iMM1415, a genome-scale metabolic model of Mus musculus: 2 reactions and 1 gene.
The model file names no subsystems; reactions are grouped by the subsystem or pathway that their identifiers have in BiGG, VMH, KEGG or MetaCyc, so a group may be only a fragment of its pathway.

- 2 Aquacob(III)alamin + H+ + NADH → 2 Cob II alamin C62H88CoN13O14P + 2 H2O + NAD+ in the cytosol. NADH:cob(III)alamine oxidoreductase (EC 1.16.1.3), no gene assigned.
- ATP C10H12N5O13P3 + Cob(I)alamin + H+ ⇌ Adenosylcobalamin + Inorganic triphosphate in the mitochondria. Cob(I)alamin adenosyltransferase, mitochondrial (EC 2.5.1.17), encoded by Mmaa.

Subsystem: Vitamin B12 metabolism